Transport in an organism or community that the file does not name (part 2 of 6)
Subsystem of r4_preMeneco (LabFisUFV/lista-GEM), a genome-scale metabolic model of an organism or community that the file does not name. It holds 997 reactions and 215 genes.
The model file names no subsystems; reactions are grouped by the subsystem or pathway that their identifiers have in BiGG, VMH, KEGG or MetaCyc, so a group may be only a fragment of its pathway.

reaction | equation | compartment | EC | gene rule | PMID
r_2093: valine transport | L-valine [cytosol] <=> L-valine [mitochondrion] | several | - | - | -
r_1225: lanosterol transport | lanosterol [extracellular space] <=> lanosterol [cytosol] | several | - | ODQ68892.1 or ODQ69377.1 or ODQ69483.1 or ODQ71421.1 or ODQ73363.1 or ODQ74983.1 or ODQ76136.1 or ODQ68892.1 or ODQ69081.1 or ODQ70013.1 or ODQ71421.1 or ODQ72299.1 or ODQ72830.1 or ODQ73363.1 or ODQ68892.1 or ODQ69081.1 or ODQ70013.1 or ODQ71421.1 or ODQ72086.1 or ODQ72299.1 or ODQ72830.1 or ODQ73363.1 or ODQ68892.1 or ODQ69081.1 or ODQ70013.1 or ODQ71421.1 or ODQ72086.1 or ODQ72299.1 or ODQ72830.1 or ODQ73363.1 | -
r_3551: lanosterol transport, cytoplasm-ER membrane | lanosterol [cytosol] <=> lanosterol [erm] | several | - | - | -
r_3719: lanosterol transport, ER membrane-lipid particle | lanosterol [erm] <=> lanosterol [lp] | several | - | - | -
r_1227: maltose transport | H+ [extracellular space] + maltose [extracellular space] => H+ [cytosol] + maltose [cytosol] | several | - | ODQ68820.1 or ODQ68844.1 or ODQ69380.1 or ODQ69381.1 or ODQ69472.1 or ODQ69669.1 or ODQ70302.1 or ODQ71398.1 or ODQ71445.1 or ODQ71838.1 or ODQ72903.1 or ODQ73296.1 or ODQ75343.1 or ODQ76067.1 or ODQ76775.1 or ODQ68820.1 or ODQ68844.1 or ODQ69380.1 or ODQ69472.1 or ODQ69669.1 or ODQ71398.1 or ODQ71445.1 or ODQ71838.1 or ODQ72903.1 or ODQ73296.1 or ODQ75343.1 or ODQ76775.1 | -
r_1229: NAD transport | NAD [cytosol] => NAD [mitochondrion] | several | - | ODQ73022.1 or ODQ76464.1 | -
r_1230: NAD transport | dAMP [mitochondrion] + NAD [cytosol] => dAMP [cytosol] + NAD [mitochondrion] | several | - | ODQ73022.1 or ODQ76464.1 | -
r_1231: NAD transport | AMP [mitochondrion] + NAD [cytosol] => AMP [cytosol] + NAD [mitochondrion] | several | - | ODQ73022.1 or ODQ76464.1 | -
r_1232: NAD transport | dGMP [mitochondrion] + NAD [cytosol] => dGMP [cytosol] + NAD [mitochondrion] | several | - | ODQ73022.1 or ODQ76464.1 | -
r_1235: nicotinate transport | nicotinate [extracellular space] <=> nicotinate [cytosol] | several | - | ODQ69357.1 or ODQ70638.1 or ODQ70710.1 or ODQ71558.1 or ODQ71600.1 or ODQ73937.1 or ODQ75968.1 | -
r_1237: ornithine transport | H+ [cytosol] + ornithine [mitochondrion] => H+ [mitochondrion] + ornithine [cytosol] | several | - | ODQ75371.1 | -
r_1238: orntithine transport | H+ [extracellular space] + ornithine [extracellular space] <=> H+ [cytosol] + ornithine [cytosol] | several | - | ODQ70744.1 or ODQ72208.1 or ODQ73267.1 or ODQ73268.1 or ODQ73269.1 or ODQ70744.1 or ODQ72208.1 or ODQ73267.1 or ODQ73268.1 or ODQ73269.1 or ODQ73267.1 or ODQ73268.1 or ODQ73269.1 or ODQ70744.1 or ODQ72208.1 or ODQ73267.1 or ODQ73268.1 or ODQ73269.1 or ODQ70744.1 or ODQ72208.1 or ODQ73267.1 or ODQ73268.1 or ODQ73269.1 or ODQ73267.1 or ODQ73268.1 or ODQ73269.1 or ODQ72208.1 or ODQ72208.1 or ODQ73267.1 or ODQ73268.1 or ODQ73269.1 or ODQ72208.1 or ODQ73267.1 or ODQ73268.1 or ODQ73269.1 or ODQ72208.1 or ODQ73267.1 or ODQ73268.1 or ODQ73269.1 | -
r_1239: oxaloacetate transport | H+ [cytosol] + oxaloacetate [cytosol] => H+ [mitochondrion] + oxaloacetate [mitochondrion] | several | - | ODQ75531.1 | -
r_1241: pantothenate transport | (R)-pantothenate [extracellular space] + H+ [extracellular space] <=> (R)-pantothenate [cytosol] + H+ [cytosol] | several | - | ODQ71558.1 | -
r_1244: phosphate transport | H+ [extracellular space] + phosphate [extracellular space] <=> H+ [cytosol] + phosphate [cytosol] | several | - | ODQ69348.1 or ODQ76057.1 or ODQ76260.1 or ODQ74147.1 or ODQ74148.1 | -
r_1245: phosphate transport | H+ [cytosol] + phosphate [cytosol] => H+ [mitochondrion] + phosphate [mitochondrion] | several | - | ODQ72556.1 or ODQ72556.1 | -
r_1249: potassium transport | H+ [extracellular space] + potassium [extracellular space] <=> H+ [cytosol] + potassium [cytosol] | several | - | ODQ74160.1 or ODQ74170.1 or ODQ69869.1 or ODQ70269.1 or ODQ69869.1 or ODQ70269.1 | -
r_1251: putrescine transport | H+ [cytosol] + putrescine [extracellular space] <=> H+ [extracellular space] + putrescine [cytosol] | several | - | ODQ68935.1 or ODQ68960.1 or ODQ69123.1 or ODQ69142.1 or ODQ70575.1 or ODQ70577.1 or ODQ71015.1 or ODQ71102.1 or ODQ71623.1 or ODQ72843.1 or ODQ73427.1 or ODQ73595.1 or ODQ74259.1 or ODQ74672.1 or ODQ75408.1 or ODQ75477.1 or ODQ75942.1 or ODQ75959.1 or ODQ76755.1 or ODQ69142.1 or ODQ70577.1 or ODQ73595.1 or ODQ74259.1 or ODQ74672.1 or ODQ75408.1 or ODQ68935.1 or ODQ69142.1 or ODQ70575.1 or ODQ70577.1 or ODQ74259.1 or ODQ75476.1 or ODQ75477.1 or ODQ68935.1 or ODQ69142.1 or ODQ70575.1 or ODQ71015.1 or ODQ71623.1 or ODQ72843.1 or ODQ73427.1 or ODQ73595.1 or ODQ74259.1 or ODQ74672.1 or ODQ75408.1 or ODQ75476.1 or ODQ75942.1 or ODQ76755.1 | -
r_1252: putrescine transport | H+ [vacuole] + putrescine [cytosol] <=> H+ [cytosol] + putrescine [vacuole] | several | - | ODQ68935.1 or ODQ68960.1 or ODQ69123.1 or ODQ69142.1 or ODQ70575.1 or ODQ70577.1 or ODQ71015.1 or ODQ71102.1 or ODQ71623.1 or ODQ72843.1 or ODQ73427.1 or ODQ73595.1 or ODQ74259.1 or ODQ74672.1 or ODQ75408.1 or ODQ75477.1 or ODQ75942.1 or ODQ75959.1 or ODQ76755.1 or ODQ69142.1 or ODQ70577.1 or ODQ73595.1 or ODQ74259.1 or ODQ74672.1 or ODQ75408.1 or ODQ68935.1 or ODQ69142.1 or ODQ70575.1 or ODQ70577.1 or ODQ74259.1 or ODQ75476.1 or ODQ75477.1 or ODQ68935.1 or ODQ69142.1 or ODQ70575.1 or ODQ71015.1 or ODQ71623.1 or ODQ72843.1 or ODQ73427.1 or ODQ73595.1 or ODQ74259.1 or ODQ74672.1 or ODQ75408.1 or ODQ75476.1 or ODQ75942.1 or ODQ76755.1 | -
r_1255: S-adenosyl-L-methionine transport | H+ [extracellular space] + S-adenosyl-L-methionine [extracellular space] => H+ [cytosol] + S-adenosyl-L-methionine [cytosol] | several | - | ODQ73267.1 or ODQ73268.1 or ODQ73269.1 or ODQ73267.1 or ODQ73268.1 or ODQ73269.1 | -
r_1256: S-adenosyl-L-methionine transport | S-adenosyl-L-methionine [cytosol] <=> S-adenosyl-L-methionine [mitochondrion] | several | - | ODQ75490.1 | -
r_3547: S-adenosyl-L-methionine transport, cytoplasm-ER membrane | S-adenosyl-L-methionine [cytosol] <=> S-adenosyl-L-methionine [erm] | several | - | - | -
r_1257: S-methylmethionine permease | H+ [extracellular space] + S-methyl-L-methionine [extracellular space] => H+ [cytosol] + S-methyl-L-methionine [cytosol] | several | - | ODQ73267.1 or ODQ73268.1 or ODQ73269.1 or ODQ73267.1 or ODQ73268.1 or ODQ73269.1 | -
r_1258: sodium proton antiporter | H+ [extracellular space] + sodium [cytosol] <=> H+ [cytosol] + sodium [extracellular space] | several | - | ODQ75825.1 or ODQ76286.1 or ODQ74160.1 or ODQ74170.1 or ODQ75825.1 or ODQ76286.1 | -
r_1260: spermidine transport | H+ [cytosol] + spermidine [extracellular space] <=> H+ [extracellular space] + spermidine [cytosol] | several | - | ODQ71133.1 or ODQ70744.1 or ODQ72208.1 or ODQ73267.1 or ODQ73268.1 or ODQ73269.1 or ODQ70744.1 or ODQ72208.1 or ODQ73267.1 or ODQ73268.1 or ODQ73269.1 or ODQ68935.1 or ODQ68960.1 or ODQ69123.1 or ODQ69142.1 or ODQ70575.1 or ODQ70577.1 or ODQ71015.1 or ODQ71102.1 or ODQ71623.1 or ODQ72843.1 or ODQ73427.1 or ODQ73595.1 or ODQ74259.1 or ODQ74672.1 or ODQ75408.1 or ODQ75477.1 or ODQ75942.1 or ODQ75959.1 or ODQ76755.1 or ODQ73267.1 or ODQ73268.1 or ODQ73269.1 or ODQ70744.1 or ODQ72208.1 or ODQ73267.1 or ODQ73268.1 or ODQ73269.1 or ODQ70744.1 or ODQ72208.1 or ODQ73267.1 or ODQ73268.1 or ODQ73269.1 or ODQ69142.1 or ODQ70577.1 or ODQ73595.1 or ODQ74259.1 or ODQ74672.1 or ODQ75408.1 or ODQ73267.1 or ODQ73268.1 or ODQ73269.1 or ODQ72208.1 or ODQ71133.1 or ODQ68935.1 or ODQ69142.1 or ODQ70575.1 or ODQ70577.1 or ODQ74259.1 or ODQ75476.1 or ODQ75477.1 or ODQ72208.1 or ODQ73267.1 or ODQ73268.1 or ODQ73269.1 or ODQ68935.1 or ODQ69142.1 or ODQ70575.1 or ODQ71015.1 or ODQ71623.1 or ODQ72843.1 or ODQ73427.1 or ODQ73595.1 or ODQ74259.1 or ODQ74672.1 or ODQ75408.1 or ODQ75476.1 or ODQ75942.1 or ODQ76755.1 or ODQ72208.1 or ODQ73267.1 or ODQ73268.1 or ODQ73269.1 or ODQ72208.1 or ODQ73267.1 or ODQ73268.1 or ODQ73269.1 | -
r_0331: deoxyhypusine synthase, cytosolic/mitochondrial | H2O [cytosol] + spermidine [cytosol] + ubiquinone-6 [mitochondrion] => 4-aminobutanal [cytosol] + trimethylenediamine [cytosol] + ubiquinol-6 [mitochondrion] | several | - | ODQ75923.1 | -
r_1607: 4-aminobutanal transport | 4-aminobutanal [cytosol] <=> 4-aminobutanal [mitochondrion] | several | - | - | -
r_1261: spermidine transport | H+ [vacuole] + spermidine [cytosol] <=> H+ [cytosol] + spermidine [vacuole] | several | - | ODQ68935.1 or ODQ68960.1 or ODQ69123.1 or ODQ69142.1 or ODQ70575.1 or ODQ70577.1 or ODQ71015.1 or ODQ71102.1 or ODQ71623.1 or ODQ72843.1 or ODQ73427.1 or ODQ73595.1 or ODQ74259.1 or ODQ74672.1 or ODQ75408.1 or ODQ75477.1 or ODQ75942.1 or ODQ75959.1 or ODQ76755.1 or ODQ69142.1 or ODQ70577.1 or ODQ73595.1 or ODQ74259.1 or ODQ74672.1 or ODQ75408.1 or ODQ68935.1 or ODQ69142.1 or ODQ70575.1 or ODQ70577.1 or ODQ74259.1 or ODQ75476.1 or ODQ75477.1 or ODQ68935.1 or ODQ69142.1 or ODQ70575.1 or ODQ71015.1 or ODQ71623.1 or ODQ72843.1 or ODQ73427.1 or ODQ73595.1 or ODQ74259.1 or ODQ74672.1 or ODQ75408.1 or ODQ75476.1 or ODQ75942.1 or ODQ76755.1 | -
r_1262: spermine transport | H+ [cytosol] + spermine [extracellular space] <=> H+ [extracellular space] + spermine [cytosol] | several | - | ODQ68935.1 or ODQ68960.1 or ODQ69123.1 or ODQ69142.1 or ODQ70575.1 or ODQ70577.1 or ODQ71015.1 or ODQ71102.1 or ODQ71623.1 or ODQ72843.1 or ODQ73427.1 or ODQ73595.1 or ODQ74259.1 or ODQ74672.1 or ODQ75408.1 or ODQ75477.1 or ODQ75942.1 or ODQ75959.1 or ODQ76755.1 or ODQ69142.1 or ODQ70577.1 or ODQ73595.1 or ODQ74259.1 or ODQ74672.1 or ODQ75408.1 or ODQ68935.1 or ODQ69142.1 or ODQ70575.1 or ODQ70577.1 or ODQ74259.1 or ODQ75476.1 or ODQ75477.1 or ODQ68935.1 or ODQ69142.1 or ODQ70575.1 or ODQ71015.1 or ODQ71623.1 or ODQ72843.1 or ODQ73427.1 or ODQ73595.1 or ODQ74259.1 or ODQ74672.1 or ODQ75408.1 or ODQ75476.1 or ODQ75942.1 or ODQ76755.1 | -
r_1263: spermine transport | H+ [vacuole] + spermine [cytosol] <=> H+ [cytosol] + spermine [vacuole] | several | - | ODQ68935.1 or ODQ68960.1 or ODQ69123.1 or ODQ69142.1 or ODQ70575.1 or ODQ70577.1 or ODQ71015.1 or ODQ71102.1 or ODQ71623.1 or ODQ72843.1 or ODQ73427.1 or ODQ73595.1 or ODQ74259.1 or ODQ74672.1 or ODQ75408.1 or ODQ75477.1 or ODQ75942.1 or ODQ75959.1 or ODQ76755.1 or ODQ69142.1 or ODQ70577.1 or ODQ73595.1 or ODQ74259.1 or ODQ74672.1 or ODQ75408.1 or ODQ68935.1 or ODQ69142.1 or ODQ70575.1 or ODQ70577.1 or ODQ74259.1 or ODQ75476.1 or ODQ75477.1 or ODQ68935.1 or ODQ69142.1 or ODQ70575.1 or ODQ71015.1 or ODQ71623.1 or ODQ72843.1 or ODQ73427.1 or ODQ73595.1 or ODQ74259.1 or ODQ74672.1 or ODQ75408.1 or ODQ75476.1 or ODQ75942.1 or ODQ76755.1 | -
r_1266: sulfate uniport | sulphate [extracellular space] => sulphate [cytosol] | several | - | ODQ75341.1 or ODQ75341.1 | -
r_1270: thiamine transport | H+ [extracellular space] + thiamine [extracellular space] => H+ [cytosol] + thiamine [cytosol] | several | - | ODQ69447.1 or ODQ69490.1 or ODQ69491.1 or ODQ69492.1 or ODQ69501.1 or ODQ69948.1 or ODQ71741.1 or ODQ71742.1 or ODQ72323.1 or ODQ74075.1 or ODQ74720.1 or ODQ76187.1 | -
r_1271: UDPgalactose transport | UDP-D-galactose [cytosol] => UDP-D-galactose [Golgi apparatus] | several | - | ODQ73229.1 | -
r_1272: uracil transport | H+ [extracellular space] + uracil [extracellular space] => H+ [cytosol] + uracil [cytosol] | several | - | ODQ75282.1 | -
r_1273: urea transport | 2 H+ [extracellular space] + urea [extracellular space] <=> 2 H+ [cytosol] + urea [cytosol] | several | - | ODQ71133.1 or ODQ71133.1 | -
r_1274: uridine transport | H+ [extracellular space] + uridine [extracellular space] => H+ [cytosol] + uridine [cytosol] | several | - | ODQ75282.1 | -
r_1275: UTP transport | FMN [mitochondrion] + H+ [cytosol] + UMP [mitochondrion] + UTP [cytosol] => FMN [cytosol] + H+ [mitochondrion] + UMP [cytosol] + UTP [mitochondrion] | several | - | ODQ73022.1 or ODQ74523.1 | -
r_2089: UMP transport | UMP [cytosol] <=> UMP [nucleus] | several | - | - | -
r_1276: UTP/UMP antiport | 2 H+ [cytosol] + UMP [mitochondrion] + UTP [cytosol] => 2 H+ [mitochondrion] + UMP [cytosol] + UTP [mitochondrion] | several | - | ODQ73022.1 or ODQ74523.1 | -
r_1277: water diffusion | H2O [extracellular space] <=> H2O [cytosol] | several | - | ODQ70721.1 or ODQ70721.1 | -
r_1278: zymosterol transport | zymosterol [extracellular space] <=> zymosterol [ce] | several | - | ODQ68892.1 or ODQ69081.1 or ODQ70013.1 or ODQ71421.1 or ODQ72086.1 or ODQ72299.1 or ODQ72830.1 or ODQ73363.1 | -
r_2107: zymosterol transport | zymosterol [ce] <=> zymosterol [cytosol] | several | - | - | -
r_3553: zymosterol transport, cytoplasm-ER membrane | zymosterol [cytosol] <=> zymosterol [erm] | several | - | - | -
r_3720: zymosterol transport, ER membrane-lipid particle | zymosterol [erm] <=> zymosterol [lp] | several | - | - | -
r_1719: D-xylose transport | D-xylose [extracellular space] <=> D-xylose [cytosol] | several | - | ODQ70110.1 or ODQ76830.1 or ODQ68783.1 or ODQ68880.1 or ODQ68974.1 or ODQ69125.1 or ODQ69150.1 or ODQ71056.1 or ODQ71428.1 or ODQ71432.1 or ODQ71437.1 or ODQ71488.1 or ODQ71796.1 or ODQ71818.1 or ODQ71837.1 or ODQ72336.1 or ODQ72387.1 or ODQ73365.1 or ODQ73943.1 or ODQ73958.1 or ODQ75074.1 or ODQ75999.1 or ODQ76141.1 or ODQ73401.1 or ODQ75394.1 or ODQ68945.1 or ODQ70335.1 or ODQ71194.1 or ODQ71403.1 or ODQ72833.1 | -
r_2079: trehalose transporter | H+ [cytosol] + trehalose [cytosol] <=> H+ [extracellular space] + trehalose [extracellular space] | several | - | ODQ68820.1 or ODQ68844.1 or ODQ69380.1 or ODQ69381.1 or ODQ69472.1 or ODQ69669.1 or ODQ70302.1 or ODQ71398.1 or ODQ71445.1 or ODQ71838.1 or ODQ72903.1 or ODQ73296.1 or ODQ75343.1 or ODQ76067.1 or ODQ76775.1 | -
r_4154: Probable diacetyl reductase [(R)-acetoin forming] 2 (EC 1.1.1.303) | NAD [nucleus] + (R)-acetoin [nucleus] <=> H+ [cytosol] + diacetyl [nucleus] + NADH [nucleus] | several | - | ODQ72871.1 | -
r_4174: Probable ATP-dependent permease | cholesterol [er] <=> cholesterol [erm] | several | - | ODQ68892.1 or ODQ69377.1 or ODQ69483.1 or ODQ71421.1 or ODQ73363.1 or ODQ74983.1 or ODQ76136.1 | -
r_4181: Manganese-transporting ATPase 1 (EC 3.6.3.-) | ATP [cytosol] + H2O [cytosol] + Mn(2+) [cytosol] <=> ADP [cytosol] + H+ [cytosol] + phosphate [cytosol] + Mn(2+) [er] | several | - | ODQ69517.1 | -
r_4195: Zinc transporter YKE4 | Zn(2+) [mitochondrion] <=> Zn(2+) [vacuole] | several | - | ODQ72480.1 or ODQ72480.1 | -
r_4224: Sodium transport ATPase 5 (EC 3.6.3.7) | ATP [cytosol] + H2O [cytosol] + sodium [cytosol] => ADP [cytosol] + H+ [cytosol] + phosphate [cytosol] + sodium [extracellular space] | several | - | ODQ70510.1 or ODQ72644.1 | -
r_4225: Broad-range acid phosphatase DET1 (EC 3.1.3.-) (Decreased ergosterol transport protein 1) | ATP [cytosol] + H2O [cytosol] + sterols [extracellular space] <=> ADP [cytosol] + H+ [cytosol] + phosphate [cytosol] + sterols [cytosol] | several | - | ODQ68892.1 or ODQ69377.1 or ODQ69483.1 or ODQ71421.1 or ODQ73363.1 or ODQ74983.1 or ODQ76136.1 or ODQ69081.1 or ODQ72299.1 or ODQ76136.1 | -
r_4237: Calcium-transporting ATPase 2 (EC 3.6.3.8) (Vacuolar Ca(2+)-ATPase) | H2O [vacuole] + Ca(2+) [cytosol] + ATP [vacuole] => H+ [vacuole] + phosphate [vacuole] + Ca(2+) [vacuole] + ADP [vacuole] | several | - | ODQ75230.1 | -
r_4238: Calcium-transporting ATPase 2 (EC 3.6.3.8) (Vacuolar Ca(2+)-ATPase) | H2O [cytosol] + Ca(2+) [cytosol] + ATP [vacuole] => H+ [vacuole] + phosphate [vacuole] + Ca(2+) [vacuole] + ADP [vacuole] | several | - | ODQ69892.1 | -
r_4263: Anion/proton exchange transporter GEF1 (CLC protein GEF1) (ClC-A) (ClC-Y1) (Voltage-gated chloride channel) [Cleaved into: GEF1 N-terminal; GEF1 C-terminal] | chloride [Golgi apparatus] <=> chloride [cytosol] | several | - | ODQ72913.1 or ODQ73524.1 | -
r_4308: Probable phospholipid-transporting ATPase DNF3 (EC 3.6.3.1) (Aminophospholipid translocase) (APT) (Phospholipid translocase) (PLT) | H2O [erm] + ATP [erm] + phospholipid [erm] => H+ [erm] + phosphate [erm] + phospholipid [gm] + ADP [erm] | several | - | ODQ72927.1 or ODQ74892.1 or ODQ72927.1 or ODQ74892.1 or ODQ75538.1 | -
r_4327: Magnesium transporter MRS2, mitochondrial (RNA-splicing protein MRS2) | Mg(2+) [cytosol] <=> Mg(2+) [mitochondrion] | several | - | ODQ74885.1 | -
r_4334: Copper-transporting ATPase (EC 3.6.3.54) (Cu(2+)-ATPase) | ATP [cytosol] + H2O [cytosol] + Cu2(+) [cytosol] => ADP [cytosol] + H+ [cytosol] + phosphate [cytosol] + Cu2(+) [Golgi apparatus] | several | - | ODQ71331.1 | -
r_4337: Iron-sulfur clusters transporter ATM1, mitochondrial | ATP [mitochondrion] + H2O [mitochondrion] + porphyrin [mitochondrion] <=> ADP [mitochondrion] + H+ [mitochondrion] + phosphate [mitochondrion] + porphyrin [cytosol] | several | - | ODQ68824.1 or ODQ68962.1 or ODQ69724.1 or ODQ69775.1 or ODQ70328.1 or ODQ71200.1 or ODQ71422.1 or ODQ72091.1 or ODQ72155.1 or ODQ73035.1 or ODQ73236.1 or ODQ73944.1 or ODQ73974.1 or ODQ74142.1 or ODQ75369.1 or ODQ75385.1 | -
y200021: ribonucleotide reductase | UDP [nucleus] + TRX1 [nucleus] => TRX1-disulphide [nucleus] + dUDP [nucleus] + H2O [cytosol] | several | - | ODQ70734.1 | -
r_1751: dUDP diffusion | dUDP [cytosol] <=> dUDP [nucleus] | several | - | - | -
y300001: decane transport e--c | decane [extracellular space] <=> decane [cytosol] | several | - | ODQ68892.1 or ODQ69377.1 or ODQ69483.1 or ODQ71421.1 or ODQ73363.1 or ODQ74983.1 or ODQ76136.1 or ODQ68892.1 or ODQ69081.1 or ODQ70013.1 or ODQ71421.1 or ODQ72299.1 or ODQ72830.1 or ODQ73363.1 or ODQ68892.1 or ODQ69081.1 or ODQ70013.1 or ODQ71421.1 or ODQ72086.1 or ODQ72299.1 or ODQ72830.1 or ODQ73363.1 or ODQ68892.1 or ODQ69081.1 or ODQ70013.1 or ODQ71421.1 or ODQ72086.1 or ODQ72299.1 or ODQ72830.1 or ODQ73363.1 | -
y300002: hexadecane transport e--c | hexadecane [extracellular space] <=> hexadecane [cytosol] | several | - | ODQ68892.1 or ODQ69377.1 or ODQ69483.1 or ODQ71421.1 or ODQ73363.1 or ODQ74983.1 or ODQ76136.1 or ODQ68892.1 or ODQ69081.1 or ODQ70013.1 or ODQ71421.1 or ODQ72299.1 or ODQ72830.1 or ODQ73363.1 or ODQ68892.1 or ODQ69081.1 or ODQ70013.1 or ODQ71421.1 or ODQ72086.1 or ODQ72299.1 or ODQ72830.1 or ODQ73363.1 or ODQ68892.1 or ODQ69081.1 or ODQ70013.1 or ODQ71421.1 or ODQ72086.1 or ODQ72299.1 or ODQ72830.1 or ODQ73363.1 | -
y300021: dodecane transport e--c | dodecane [extracellular space] <=> dodecane [cytosol] | several | - | ODQ68892.1 or ODQ69377.1 or ODQ69483.1 or ODQ71421.1 or ODQ73363.1 or ODQ74983.1 or ODQ76136.1 or ODQ68892.1 or ODQ69081.1 or ODQ70013.1 or ODQ71421.1 or ODQ72299.1 or ODQ72830.1 or ODQ73363.1 or ODQ68892.1 or ODQ69081.1 or ODQ70013.1 or ODQ71421.1 or ODQ72086.1 or ODQ72299.1 or ODQ72830.1 or ODQ73363.1 or ODQ68892.1 or ODQ69081.1 or ODQ70013.1 or ODQ71421.1 or ODQ72086.1 or ODQ72299.1 or ODQ72830.1 or ODQ73363.1 | -
r_1267: sulfite transport | sulphite [cytosol] => sulphite [extracellular space] | several | - | ODQ75401.1 | -
r_1901: L-malate transport | (S)-malate [extracellular space] <=> (S)-malate [cytosol] | several | - | ODQ74192.1 or ODQ75268.1 or ODQ74192.1 or ODQ75268.1 | -
r_1226: malate transport | (S)-malate [cytosol] + phosphate [mitochondrion] => (S)-malate [mitochondrion] + phosphate [cytosol] | several | - | ODQ72195.1 | -
r_2132: oxoglutarate/malate exchange | (S)-malate [cytosol] + 2-oxoglutarate [mitochondrion] => (S)-malate [mitochondrion] + 2-oxoglutarate [cytosol] | several | - | ODQ73198.1 or ODQ76709.1 | -
r_1099: 2-oxoadipate and 2-oxoglutarate transport | 2-oxoadipic acid [mitochondrion] + 2-oxoglutarate [cytosol] <=> 2-oxoadipic acid [cytosol] + 2-oxoglutarate [mitochondrion] | several | - | ODQ73198.1 or ODQ76709.1 | -
r_1112: AKG transporter, mitochonrial | 2-oxoglutarate [cytosol] + citrate [mitochondrion] <=> 2-oxoglutarate [mitochondrion] + citrate [cytosol] | several | - | ODQ72519.1 or ODQ72519.1 | -
r_1686: citrate transport | citrate [extracellular space] <=> citrate [cytosol] | several | - | - | -
r_1688: citrate/isocitrate antiport | citrate [cytosol] + isocitrate [compartment p] <=> citrate [compartment p] + isocitrate [cytosol] | several | - | - | -
r_1689: citrate/malate antiport | (S)-malate [cytosol] + citrate [compartment p] <=> (S)-malate [compartment p] + citrate [cytosol] | several | - | - | -
r_1930: malate/oxaloacetate shuttle | (S)-malate [compartment p] + oxaloacetate [cytosol] <=> (S)-malate [cytosol] + oxaloacetate [compartment p] | several | - | - | -
r_1652: alpha-ketoglutarate/malate transporter | 2-oxoglutarate [cytosol] + (S)-malate [extracellular space] <=> (S)-malate [cytosol] + 2-oxoglutarate [extracellular space] | several | - | - | -
r_1588: 2-oxoglutarate transport | 2-oxoglutarate [extracellular space] <=> 2-oxoglutarate [cytosol] | several | - | - | -
r_1587: 2-oxoglutarate transport | 2-oxoglutarate [cytosol] <=> 2-oxoglutarate [nucleus] | several | - | - | -
r_1647: AKG transporter, peroxisome | 2-oxoglutarate [cytosol] <=> 2-oxoglutarate [compartment p] | several | - | - | -
r_2057: succinate transport | succinate [extracellular space] <=> succinate [cytosol] | several | - | ODQ74192.1 or ODQ75268.1 | -
r_1264: succinate transport | phosphate [mitochondrion] + succinate [cytosol] => phosphate [cytosol] + succinate [mitochondrion] | several | - | ODQ72195.1 | -
r_1265: succinate-fumarate transport | fumarate [mitochondrion] + succinate [cytosol] => fumarate [cytosol] + succinate [mitochondrion] | several | - | ODQ72907.1 | -
r_1796: formate transport | fumarate [extracellular space] <=> fumarate [cytosol] | several | - | - | -
r_0226: ATP synthase | ADP [mitochondrion] + 3 H+ [cytosol] + phosphate [mitochondrion] => ATP [mitochondrion] + 2 H+ [mitochondrion] + H2O [mitochondrion] | several | - | - | -
r_0439: ubiquinol:ferricytochrome c reductase | 1.266 H+ [mitochondrion] + ubiquinol-6 [mitochondrion] + 2 ferricytochrome c [mitochondrion] => 2.532 H+ [cytosol] + ubiquinone-6 [mitochondrion] + 2 ferrocytochrome c [mitochondrion] | several | - | - | -
r_1085: V-ATPase, Golgi | ATP [cytosol] + H+ [cytosol] + H2O [cytosol] => ADP [cytosol] + 2 H+ [Golgi apparatus] + phosphate [cytosol] | several | - | - | -
r_1086: V-ATPase, vacuole | ATP [cytosol] + H+ [cytosol] + H2O [cytosol] => ADP [cytosol] + 2 H+ [vacuole] + phosphate [cytosol] | several | - | - | -
r_1096: (R)-mevalonate transport | (R)-mevalonate [extracellular space] <=> (R)-mevalonate [cytosol] | several | - | - | -
r_1097: (R,R)-butanediol transport | (R,R)-2,3-butanediol [cytosol] <=> (R,R)-2,3-butanediol [extracellular space] | several | - | - | -
r_1100: 3-hexaprenyl-4,5-dihydroxybenzoate transport | 3-hexaprenyl-4,5-dihydroxybenzoic acid [cytosol] <=> 3-hexaprenyl-4,5-dihydroxybenzoic acid [mitochondrion] | several | - | - | -
r_1103: 5-formyltetrahydrofolic acid transport | 5-formyltetrahydrofolic acid [extracellular space] <=> 5-formyltetrahydrofolic acid [cytosol] | several | - | - | -
r_1107: acetic ester transport | ethyl acetate [cytosol] => ethyl acetate [extracellular space] | several | - | - | -
r_1121: ceramide-2' (sphinganine:n-C24:0OH) transport | ceramide-2' (C24) [er] <=> ceramide-2' (C24) [Golgi apparatus] | several | - | - | -
r_1122: ceramide-2' (sphinganine:n-C26:0OH) transport | ceramide-2' (C26) [er] <=> ceramide-2' (C26) [Golgi apparatus] | several | - | - | -
r_1123: ceramide-3 (Phytosphingosine:n-C24:0OH) transport | ceramide-3 (C24) [er] <=> ceramide-3 (C24) [Golgi apparatus] | several | - | - | -
r_1124: ceramide-3 (Phytosphingosine:n-C26:0OH) transport | ceramide-3 (C26) [er] <=> ceramide-3 (C26) [Golgi apparatus] | several | - | - | -
r_1149: ethanolamine transport | ethanolamine [extracellular space] <=> ethanolamine [cytosol] | several | - | - | -
r_1174: glycogen vacuolar 'transport' via autophagy | glycogen [cytosol] => glycogen [vacuole] | several | - | - | -
r_1180: isoamyl acetate transport | isoamyl acetate [cytosol] => isoamyl acetate [extracellular space] | several | - | - | -
r_1181: isobutyl acetate transport | isobutyl acetate [cytosol] => isobutyl acetate [extracellular space] | several | - | - | -
r_1182: isopentenyl diphosphate transport | isopentenyl diphosphate [cytosol] <=> isopentenyl diphosphate [mitochondrion] | several | - | - | -
r_1242: pentaprenyl diphosphate transport | pentaprenyl diphosphate [cytosol] <=> pentaprenyl diphosphate [mitochondrion] | several | - | - | -
r_1268: taurine transport | taurine [cytosol] <=> taurine [extracellular space] | several | - | - | -
r_1560: 1D-myo-inositol 1,3,4,5,6-pentakisphosphate diffusion | myo-inositol 1,3,4,5,6-pentakisphosphate [cytosol] <=> myo-inositol 1,3,4,5,6-pentakisphosphate [nucleus] | several | - | - | -
r_1562: 1D-myo-inositol 1-phosphate transport | 1D-myo-inositol 1-phosphate [er] <=> 1D-myo-inositol 1-phosphate [cytosol] | several | - | - | -
r_1567: 2-dehydro-3-deoxy-D-arabino-heptonate7-phohsphate transport | 7-phospho-2-dehydro-3-deoxy-D-arabino-heptonic acid [cytosol] <=> 7-phospho-2-dehydro-3-deoxy-D-arabino-heptonic acid [mitochondrion] | several | - | - | -
r_1568: 2-dehydropantoate transport | 2-dehydropantoate [cytosol] <=> 2-dehydropantoate [mitochondrion] | several | - | - | -
r_1573: 2-isopropylmalate transport | 2-isopropylmalate [cytosol] <=> 2-isopropylmalate [extracellular space] | several | - | - | -
r_1574: 2-isopropylmalate transport | 2-isopropylmalate [cytosol] <=> 2-isopropylmalate [mitochondrion] | several | - | - | -
r_1575: 2-methyl-1-butanol transport | 2-methylbutanol [cytosol] <=> 2-methylbutanol [extracellular space] | several | - | - | -
r_1576: 2-methyl-1-butanol transport | 2-methylbutanol [cytosol] <=> 2-methylbutanol [mitochondrion] | several | - | - | -
r_1578: 2-methylbutanal transport | 2-methylbutanal [cytosol] <=> 2-methylbutanal [extracellular space] | several | - | - | -
r_1579: 2-methylbutanal transport | 2-methylbutanal [cytosol] <=> 2-methylbutanal [mitochondrion] | several | - | - | -
r_1582: 2-methylpropanal transport | isobutyraldehyde [cytosol] <=> isobutyraldehyde [extracellular space] | several | - | - | -
r_1583: 2-methylpropanal transport | isobutyraldehyde [cytosol] <=> isobutyraldehyde [mitochondrion] | several | - | - | -
r_1585: 2-oxobutanoate transporter | 2-oxobutanoate [cytosol] <=> 2-oxobutanoate [mitochondrion] | several | - | - | -
r_1590: 2-phenylethanol transport | 2-phenylethanol [extracellular space] <=> 2-phenylethanol [cytosol] | several | - | - | -
r_1591: 2-phenylethanol transport | 2-phenylethanol [mitochondrion] <=> 2-phenylethanol [cytosol] | several | - | - | -
r_1595: 3-carboxy-4-methyl-2-oxopentanoate transport | (2S)-2-isopropyl-3-oxosuccinate [cytosol] <=> (2S)-2-isopropyl-3-oxosuccinate [mitochondrion] | several | - | - | -
r_1597: 3-methyl-oxopentanoate trasport | (S)-3-methyl-2-oxopentanoate [extracellular space] <=> (S)-3-methyl-2-oxopentanoate [cytosol] | several | - | - | -
r_1596: 3-methyl-2-oxopentanoate transport | (S)-3-methyl-2-oxopentanoate [cytosol] <=> (S)-3-methyl-2-oxopentanoate [mitochondrion] | several | - | - | -
r_1599: 3-methylbutanal transport | 3-methylbutanal [cytosol] <=> 3-methylbutanal [extracellular space] | several | - | - | -
r_1600: 3-methylbutanal transport | 3-methylbutanal [cytosol] <=> 3-methylbutanal [mitochondrion] | several | - | - | -
r_1601: 3-octaprenyl-4-hydroxybenzoate transport | 3-hexaprenyl-4-hydroxybenzoic acid [cytosol] <=> 3-hexaprenyl-4-hydroxybenzoic acid [mitochondrion] | several | - | - | -
r_1605: 4-aminobenzoate transport | 4-aminobenzoate [cytosol] <=> 4-aminobenzoate [extracellular space] | several | - | - | -
r_1606: 4-aminobenzoate transport | 4-aminobenzoate [cytosol] <=> 4-aminobenzoate [mitochondrion] | several | - | - | -
r_1609: 4-hydroxy-2-oxoglutarate transport | 4-hydroxy-2-oxoglutarate [cytosol] <=> 4-hydroxy-2-oxoglutarate [mitochondrion] | several | - | - | -
r_1610: 4-hydroxy-2-oxoglutarate transport | 4-hydroxy-2-oxoglutarate [cytosol] <=> 4-hydroxy-2-oxoglutarate [compartment p] | several | - | - | -
r_1611: 4-hydroxybenzoate transport | 4-hydroxybenzoate [cytosol] <=> 4-hydroxybenzoate [mitochondrion] | several | - | - | -
r_1622: 5-aminolevulinate transport | 5-aminolevulinate [cytosol] <=> 5-aminolevulinate [mitochondrion] | several | - | - | -
r_1628: 7,8-diaminononanoate transport | 7,8-diaminononanoate [extracellular space] <=> 7,8-diaminononanoate [cytosol] | several | - | - | -
r_1632: acetaldehyde transport | acetaldehyde [mitochondrion] <=> acetaldehyde [cytosol] | several | - | - | -
r_1633: acetaldehyde transport | acetaldehyde [extracellular space] <=> acetaldehyde [cytosol] | several | - | - | -
r_1635: acetate transport | acetate [cytosol] <=> acetate [nucleus] | several | - | - | -
r_1637: acetyl-CoA transport | acetyl-CoA [cytosol] <=> acetyl-CoA [nucleus] | several | - | - | -
r_1638: acetylcarnitine transport | O-acetylcarnitine [compartment p] => O-acetylcarnitine [cytosol] | several | - | - | -
r_1644: ADP transport | ADP [cytosol] <=> ADP [nucleus] | several | - | - | -
r_1645: ADP transport | ADP [cytosol] <=> ADP [er] | several | - | - | -
r_1656: AMP transport | AMP [nucleus] <=> AMP [cytosol] | several | - | - | -
r_1660: ATP diffusion | ATP [cytosol] <=> ATP [nucleus] | several | - | - | -
r_1661: ATP transport | ATP [cytosol] <=> ATP [er] | several | - | - | -
r_1669: bicarbonate transport | bicarbonate [cytosol] <=> bicarbonate [nucleus] | several | - | - | -
r_1675: CDP transport | CDP [cytosol] <=> CDP [nucleus] | several | - | - | -
r_1676: ceramide transport | ceramide-1 (C24) [Golgi apparatus] <=> ceramide-1 (C24) [er] | several | - | - | -
r_1677: ceramide transport | ceramide-2 (C24) [Golgi apparatus] <=> ceramide-2 (C24) [er] | several | - | - | -
r_1678: ceramide transport | ceramide-4 (C24) [Golgi apparatus] <=> ceramide-4 (C24) [er] | several | - | - | -
r_1679: ceramide transport | ceramide-1 (C26) [Golgi apparatus] <=> ceramide-1 (C26) [er] | several | - | - | -
r_1680: ceramide transport | ceramide-2 (C26) [Golgi apparatus] <=> ceramide-2 (C26) [er] | several | - | - | -
r_1681: ceramide transport | ceramide-4 (C26) [Golgi apparatus] <=> ceramide-4 (C26) [er] | several | - | - | -
r_1684: choline transport | choline [ce] <=> choline [cytosol] | several | - | - | -
r_4332: Protein PNS1 (pH nine-sensitive protein 1) | choline [cytosol] <=> choline [extracellular space] | several | - | ODQ70817.1 | -
r_1691: CO2 transport | CO2 [cytosol] <=> CO2 [er] | several | - | - | -
r_1694: CO2 transport | CO2 [nucleus] <=> CO2 [cytosol] | several | - | - | -
r_1695: CO2 transport | CO2 [cytosol] <=> CO2 [compartment p] | several | - | - | -
r_1696: CO2 transport | CO2 [cytosol] <=> CO2 [mitochondrion] | several | - | - | -
r_1697: CO2 transport | CO2 [cytosol] <=> CO2 [extracellular space] | several | - | - | -
r_1698: coenzyme A transport | CoA [cytosol] <=> CoA [er] | several | - | - | -
r_1699: coenzyme A transport | CoA [cytosol] <=> CoA [nucleus] | several | - | - | -
r_1700: coenzyme A transport | CoA [compartment p] <=> CoA [cytosol] | several | - | - | -
r_1707: D-arabinose transport | D-arabinose [extracellular space] <=> D-arabinose [cytosol] | several | - | - | -
r_1708: D-erythrose 4-phosphate transport | D-erythrose 4-phosphate [cytosol] <=> D-erythrose 4-phosphate [mitochondrion] | several | - | - | -
r_1713: D-glucosamine 6-phosphate uniport | alpha-D-glucosamine 6-phosphate [extracellular space] <=> alpha-D-glucosamine 6-phosphate [cytosol] | several | - | - | -
r_1717: D-sorbitol transport | D-glucitol [extracellular space] <=> D-glucitol [cytosol] | several | - | - | -
r_1720: dADP transport | dADP [cytosol] <=> dADP [nucleus] | several | - | - | -
r_1721: dCDP transport | dCDP [cytosol] <=> dCDP [nucleus] | several | - | - | -
r_1726: deamino-NAD+ diffusion | deamido-NAD(+) [cytosol] <=> deamido-NAD(+) [nucleus] | several | - | - | -
r_1728: deoxyadenosine transport | 2'-deoxyadenosine [extracellular space] => 2'-deoxyadenosine [cytosol] | several | - | - | -
r_1733: deoxyinosine transport | 2'-deoxyinosine [extracellular space] => 2'-deoxyinosine [cytosol] | several | - | - | -
r_1737: dGDP transport | dGDP [cytosol] <=> dGDP [nucleus] | several | - | - | -
r_1738: dhnpt transport | 7,8-dihydroneopterin [cytosol] <=> 7,8-dihydroneopterin [mitochondrion] | several | - | - | -
r_1743: dihydrofolate transport | dihydrofolic acid [cytosol] <=> dihydrofolic acid [mitochondrion] | several | - | - | -
r_1745: dihydropteroate transport | 7,8-dihydropteroate [cytosol] <=> 7,8-dihydropteroate [mitochondrion] | several | - | - | -
r_1746: dihydroxyacetone phosphate transport | dihydroxyacetone phosphate [mitochondrion] <=> dihydroxyacetone phosphate [cytosol] | several | - | - | -
r_3535: dihydroxyacetone phosphate transport, cytoplasm-ER membrane | dihydroxyacetone phosphate [cytosol] <=> dihydroxyacetone phosphate [erm] | several | - | - | -
r_3582: dihydroxyacetone phosphate transport, cytoplasm-lipid particle | dihydroxyacetone phosphate [cytosol] <=> dihydroxyacetone phosphate [lp] | several | - | - | -